blankName (saracardoso/Metabolic_Models): Butanoate metabolism
Organism: Homo sapiens
7 reactions and 18 genes.

1. MAR01436, EC 6.2.1.16
   acetoacetate + ATP + CoA => acetoacetyl-CoA + AMP + PPi  (cytosol)
   Genes: AACS
   Evidence: PMID 4073493 Closed in the default model.

2. MAR01434, EC 2.3.1.9
   acetoacetyl-CoA + CoA => 2 acetyl-CoA  (cytosol)
   Genes: ACAT2
   Evidence: PMID 10064897, 10806397, 1121274, 11330060, 15733928, 1679347, 16927236, 17236799, 1735445, 1979337, 3194209, 6131897, 6378901, 7911016, 8241273 Closed in the default model.

3. MAR03163, EC 1.3.99.3
   butyryl-CoA + FAD => crotonyl-CoA + FADH2  (mitochondria)
   Genes: ACAD10 or ACADM or ACADS or ACAD8 or ACAD9 or ACADSB or ACAD11
   Evidence: PMID 13295225, 3597357

4. MAR07709, EC 4.2.1.55
   (R)-3-hydroxybutanoyl-CoA <=> crotonyl-CoA + H2O  (mitochondria)
   Genes: ECHDC2

5. MAR04461, EC 1.1.1.30
   (R)-3-hydroxybutanoate + NAD+ <=> acetoacetate + H+ + NADH  (mitochondria)
   Genes: BDH1 or BDH2
   Evidence: PMID 1639787, 3355176, 3705199, 475768, 719045, 7686368, 8608144, 8679568

6. MAR04604, EC 2.3.3.10
   acetoacetyl-CoA + acetyl-CoA + H2O => CoA + H+ + HMG-CoA  (peroxisome)
   Genes: HMGCS1
   Evidence: PMID 11087424, 11108725, 1358203, 7893153

7. MAR05351, EC 1.1.1.27
   2-hydroxybutyrate + NAD+ <=> 2-oxobutyrate + H+ + NADH  (cytosol)
   Genes: LDHB or UEVLD or LDHC or LDHAL6A or LDHAL6B